Others in Escherichia coli KTE116
Subsystem of AGORA2 Escherichia coli KTE116, a genome-scale metabolic model of Escherichia coli KTE116, version 2.01. It holds 6 reactions and 8 genes.

- L-Carnitinyl-CoA <-> crotonobetainyl-CoA + Water in the cytosol. Carnityl-CoA dehydratse (EC 4.2.1.149), encoded by WP_000004399.1 or A1Y3_RS20975.
- 2,3-Dihydroxybenzoate + ATP + proton -> (2,3-Dihydroxybenzoyl)adenylate + Diphosphate in the cytosol. 2,3-dihydroxybenzoate adenylate synthase (EC 2.7.7.58), encoded by A1Y3_RS17855.
- L-Arginyl-Protein + Water + proton <-> Ammonium + Protein L-citrulline in the cytosol. Protein arginine iminohydrolase, encoded by A1Y3_RS18515.
- Nicotinamide adenine dinucleotide phosphate + Protein dithiol <-> proton + Nicotinamide adenine dinucleotide phosphate - reduced + Protein disulfide in the cytosol. NADPH protein-disulfide oxidoreductase, encoded by A1Y3_RS22615.
- ATP + Dephospho-CoA + proton <-> Adenine + 2-(5-triphosphoribosyl)-3-dephospho-CoA in the cytosol. triphosphoribosyl-dephospho-CoA synthase, encoded by WP_001295473.1 or A1Y3_RS07820.
- Water + Peptide-L-methionine + Oxidized thioredoxin <-> Peptide-L-methionine (R)-S-oxide + Reduced thioredoxin in the cytosol. Peptide-methionine thioredoxin-disulfide S-oxidoreductase, encoded by A1Y3_RS11430.

Genes: WP_000004399.1, A1Y3_RS20975, A1Y3_RS17855, A1Y3_RS18515, A1Y3_RS22615, WP_001295473.1, A1Y3_RS07820, A1Y3_RS11430